143387.63 (emmamglass/ProbioticsAndWomensHealth): Phenylalanine, tyrosine and tryptophan biosynthesis
Organism: Fusobacterium necrophorum subsp. funduliforme
14 reactions and 17 genes.
The model file names no subsystems; reactions are grouped by the subsystem or pathway that their identifiers have in BiGG, VMH, KEGG or MetaCyc, so a group may be only a fragment of its pathway.
Gene identifiers with a prefix, such as fnf:BSQ88_00170, appear to be sequence matches in KEGG and can belong to other species.

reaction | equation | compartment | EC | gene rule | PMID
rxn38069_c: Dahpsyn-Rxn.N | D-Erythrose4-phosphate + H2O + Phosphoenolpyruvate -> DAHP + Phosphate | cytosol | 2.5.1.54, 4.1.2.15 | fnf:BSQ88_00170 | -
rxn27110_c: Shikimate 5-Dehydrogenase | Shikimate + NADP <-> 3-Dehydroshikimate + NADPH + H+ | cytosol | 1.1.1.25, 1.1.1.282 | ptp:RCA23_c30470 or fnf:BSQ88_04210 | -
rxn30580_c: 3-DEHYDROQUINATE-DEHYDRATASE-RXN | 5-Dehydroquinate <-> H2O + 3-Dehydroshikimate | cytosol | 4.2.1.10 | fnf:BSQ88_04205 | -
rxn37694_c: L-arogenate:2-oxoglutarate aminotransferase | Pretyrosine + Oxaloacetate <-> Prephenate + L-Aspartate | cytosol | 2.6.1.57, 2.6.1.78 | fnf:BSQ88_03895 or mdv:C5Q96_00430 | -
rxn33346_c: Prephenate Dehydratase | H+ + Prephenate -> H2O + CO2 + Phenylpyruvate | cytosol | 4.2.1.51, 4.2.1.91 | fva:FV113G1_16900 or ipo:Ilyop_1568 | -
rxn33078_c: Prephenate Dehydrogenase | NAD + Prephenate -> NADH + CO2 + p-hydroxyphenylpyruvate | cytosol | 1.3.1.12 | lpse:FGL85_06570 | -
rxn38710_c: ATP:shikimate 3-phosphotransferase | ATP + Shikimate <-> 3-phosphoshikimate + ADP + H+ | cytosol | 2.7.1.71 | fnf:BSQ88_04730 | -
rxn33166_c: 3-Phosphoshikimate 1-Carboxyvinyltransferase | Phosphoenolpyruvate + 3-phosphoshikimate -> Phosphate + 5-O--1-Carboxyvinyl-3-phosphoshikimate | cytosol | 2.5.1.19 | fnf:BSQ88_04225 | -
rxn32460_c: Chorismate Synthase | 5-O--1-Carboxyvinyl-3-phosphoshikimate -> Phosphate + Chorismate | cytosol | 4.2.3.5 | fnf:BSQ88_04220 | -
rxn38043_c: ANS | Chorismate + L-Glutamine -> Pyruvate + Anthranilate + L-Glutamate + H+ | cytosol | 4.1.3.27 | sen:SACE_5354 or bba:Bd0234 | -
rxn38274_c: ANPRT | Anthranilate + PRPP -> N-5-phosphoribosyl-anthranilate + PPi + H+ | cytosol | 2.4.2.18 | daa:AKL17_1428 | -
rxn32242_c: Chorismate Pyruvate-Lyase (Amino-Accepting; Anthranilate-Forming) | NH3 + Chorismate -> H2O + Pyruvate + H+ + Anthranilate | cytosol | 4.1.3.27 | sen:SACE_5354 or bba:Bd0234 | -
rxn33299_c: Chorismate Mutase | Chorismate -> Prephenate | cytosol | 5.4.99.5 | fnf:BSQ88_08335 or fnf:BSQ88_04215 | -
rxn19253_c: L-Arogenate hydro-lyase (decarboxylating) | H+ + Pretyrosine -> H2O + CO2 + L-Phenylalanine | cytosol | 4.2.1.51, 4.2.1.91 | fva:FV113G1_16900 or ipo:Ilyop_1568 | -